Path2Models BMID000000140291: Lipoic acid metabolism
Organism: Bacillus cereus (strain ATCC 14579 / DSM 31)
4 reactions and 6 genes.
The model assigns no subsystems; reactions are grouped by the KEGG pathway of their KEGG reaction, so a group may be only a fragment of its pathway. Arrows are two-way because the pipeline did not curate directions.

reaction | equation | compartment | EC | gene rule | PMID
MNXR60507_i: octanoyl-[acp]:sulfur sulfurtransferase | 2 5'-deoxyadenosine + 2 L-methionine zwitterion + Lipoyl-[acp] ⇌ 2 S-adenosyl-L-methionine + 2 a sulfur acceptor + octanoyl-[acyl-carrier protein] | intracellular | 2.8.1.8 | BC4973 | -
MNXR60506_i: protein N6-(octanoyl)lysine:sulfur sulfurtransferase | 2 5'-deoxyadenosine + 2 L-methionine zwitterion + a [lipoyl-carrier protein] N6-lipoyl-L-lysine ⇌ 2 S-adenosyl-L-methionine + Protein N6-(octanoyl)lysine + 2 a sulfur acceptor | intracellular | 2.8.1.8 | BC4973 | -
MNXR60509_i: R07771 | AMP + a [lipoyl-carrier protein] N6-lipoyl-L-lysine ⇌ lipoyl-AMP(1-) + apoprotein | intracellular | 2.7.7.63 | BC1086 or BC4209 | -
MNXR8719_i: ATP:lipoate adenylyltransferase | H(+) + lipoate + ATP ⇌ diphosphate(3-) + lipoyl-AMP(1-) | intracellular | 2.7.7.63 | BC1086 or BC4209 or MetaCyc_GJEU_1086_MONOMER or MetaCyc_GJEU_4205_MONOMER or MetaCyc_GJEU_5378_MONOMER | -